A KEGG organism pathway
Organism: Brucella abortus bv. 2 86/8/59 (Prokaryotes > Bacteria > Alphaproteobacteria > Brucella)
Genes are placed on KEGG's reference pathway by orthology. The organism may not use every step.

Reactions
  Acetyl phosphate <=> Acetate. ATP + Acetate <=> ADP + Acetyl phosphate (R00315, EC 2.7.2.1). Catalysed by acetate kinase: ackA (DK55_2792).
  L-Cysteate => Taurine. L-Cysteate <=> Taurine + CO2 (R01682, EC 4.1.1.15). Catalysed by glutamate decarboxylase: DK55_2818.
  L-Glutamate => 2-Oxoglutarate. L-Glutamate + NAD+ + H2O <=> 2-Oxoglutarate + Ammonia + NADH + H+ (R00243, EC 1.4.1.2). Catalysed by glutamate dehydrogenase: DK55_1767.
  3-Sulfino-L-alanine => Hypotaurine. 3-Sulfino-L-alanine <=> Hypotaurine + CO2 (R02466, EC 4.1.1.15). Catalysed by glutamate decarboxylase: DK55_2818.

This pathway is Taurine and hypotaurine metabolism - Brucella abortus bv. 2 86/8/59.
KEGG pathway babo00430
Class: Metabolism > Metabolism of other amino acids
